Entner-Doudoroff pathway II (non-phosphorylative) in an organism or community that the file does not name
Subsystem of 380_genome (pavan-kumar-s/community_modelling), a genome-scale metabolic model of an organism or community that the file does not name. It holds 18 reactions and 7 genes.

1. D-Glucono-1,5-lactone lactonohydrolase (rxn01107_c0), EC 3.1.1.17
   H2O + Gluconolactone -> H+ + GLCN  (cytosol)

2. D-gluconate hydro-lyase (2-dehydro-3-deoxy-D-gluconate-forming) (rxn01121_c0), EC 4.2.1.140, 4.2.1.39
   GLCN -> H2O + 2-keto-3-deoxygluconate  (cytosol)
   Genes: NODE_4_183594_185258

3. L-Arabinono-1,5-lactone lactonohydrolase (rxn01829_c0), EC 3.1.1.17
   H2O + L-Arabinono-1,5-lactone -> H+ + L-Arabinonate  (cytosol)

4. L-Gulono-1,4-lactone lactonohydrolase (rxn02100_c0), EC 3.1.1.17
   H2O + L-Gulonolactone <-> H+ + Gulonate  (cytosol)

5. epsilon-Caprolactone lactonohydrolase (rxn02663_c0), EC 3.1.1.17
   H2O + 2-Oxepanone -> H+ + 6-Hydroxyhexanoate  (cytosol)

6. 3-Phospho-D-erythronate hydro-lyase (rxn02936_c0), EC 4.2.1.11
   3-Phospho-D-erythronate <-> H2O + Phosphoenol-4-deoxy-3-tetrulosonate  (cytosol)
   Genes: NODE_1_18609_17359 or NODE_3_80142_78928

7. L-Dehydroascorbate lactonohydrolase (rxn03275_c0), EC 3.1.1.17
   H2O + Dehydroascorbate -> 2,3-Dioxo-L-gulonate  (cytosol)

8. pyruvate ferredoxin oxidoreductase (rxn05938_c0), EC 1.2.7.1
   H+ + CO2 + Acetyl-CoA + 2 Reducedferredoxin <-> Pyruvate + CoA + 2 Oxidizedferredoxin  (cytosol)
   Genes: NODE_8_185565_182047

9. ATP:(R)-glycerate 2-phosphotransferase (rxn08647_c0), EC 2.7.1.31
   ATP + Glycerate -> H+ + ADP + 2-Phospho-D-glycerate  (cytosol)
   Genes: NODE_5_244760_245884

10. 2-phospho-D-glycerate hydro-lyase (phosphoenolpyruvate-forming) (rxn00459_c0), EC 4.2.1.11
   2-Phospho-D-glycerate <-> H2O + Phosphoenolpyruvate  (cytosol)
   Genes: NODE_1_18609_17359 or NODE_3_80142_78928

11. ATP:pyruvate 2-O-phosphotransferase (rxn00148_c0), EC 2.7.1.40
   H+ + ADP + Phosphoenolpyruvate -> Pyruvate + ATP  (cytosol)
   Genes: NODE_6_69991_71403 or NODE_7_87592_89058

12. GTP:pyruvate 2-O-phosphotransferase (rxn00304_c0), EC 2.7.1.40
   H+ + Phosphoenolpyruvate + GDP -> Pyruvate + GTP  (cytosol)
   Genes: NODE_6_69991_71403 or NODE_7_87592_89058

13. CTP:pyruvate 2-O-phosphotransferase (rxn00411_c0), EC 2.7.1.40
   H+ + Phosphoenolpyruvate + CDP -> Pyruvate + CTP  (cytosol)
   Genes: NODE_6_69991_71403 or NODE_7_87592_89058

14. UTP:pyruvate 2-O-phosphotransferase (rxn00460_c0), EC 2.7.1.40
   H+ + UDP + Phosphoenolpyruvate -> Pyruvate + UTP  (cytosol)
   Genes: NODE_6_69991_71403 or NODE_7_87592_89058

15. ITP:pyruvate 2-O-phosphotransferase (rxn00517_c0), EC 2.7.1.40
   H+ + Phosphoenolpyruvate + IDP -> Pyruvate + ITP  (cytosol)
   Genes: NODE_6_69991_71403 or NODE_7_87592_89058

16. dATP:pyruvate 2-O-phosphotransferase (rxn00840_c0), EC 2.7.1.40
   H+ + Phosphoenolpyruvate + dADP -> Pyruvate + dATP  (cytosol)
   Genes: NODE_6_69991_71403 or NODE_7_87592_89058

17. dGTP:pyruvate 2-O-phosphotransferase (rxn01354_c0), EC 2.7.1.40
   H+ + Phosphoenolpyruvate + dGDP -> Pyruvate + dGTP  (cytosol)
   Genes: NODE_6_69991_71403 or NODE_7_87592_89058

18. NTP:pyruvate O2-phosphotransferase (rxn01667_c0), EC 2.7.1.40
   H+ + Phosphoenolpyruvate + NDP -> Pyruvate + NTP  (cytosol)
   Genes: NODE_6_69991_71403 or NODE_7_87592_89058